sco_target_model_sco (kaist-sbml/gem): Unassigned
Organism: Streptomyces coelicolor A3(2)
14 reactions and 46 genes.

1. Trans-aconitate methyltransferase, EC 2.1.1.144
   trans-Aconitate + S-Adenosyl-L-methionine -> E-3-carboxy-2-pentenedioate 6-methyl ester + S-Adenosyl-L-homocysteine  (cytoplasm)
   Genes: SCO3132

2. catalase, EC 1.11.1.21, 1.11.1.6
   2 Hydrogen peroxide -> 2 H2O + O2  (cytoplasm)
   Genes: SCO0379 or SCO6204 or SCO7590 or SCO0666 or (SCO0379 and SCO6204 and SCO7590 and SCO0666 and SCO2474 and SCO2529) or SCO0379 or SCO6204 or SCO7590 or SCO0666

3. crotonyl-CoA carboxylase/reductase
   Nicotinamide adenine dinucleotide phosphate - reduced + CO2 + Crotonoyl-CoA -> Nicotinamide adenine dinucleotide phosphate + (2S)-ethylmalonyl-CoA  (cytoplasm)
   Genes: SCO6473

4. ethylmalonyl-CoA epimerase
   (2S)-ethylmalonyl-CoA <-> (2R)-ethylmalonyl-CoA  (cytoplasm)
   Genes: SCO5398

5. (2R)-ethylmalonyl-CoA CoA-carbonylmutase
   (2R)-ethylmalonyl-CoA <-> (2S)-methylsuccinyl-CoA  (cytoplasm)
   Genes: SCO5415 or SCO4800 or SCO6832 or SCO4869 or SCO6472

6. choline dehydrogenase, EC 1.1.1, 1.1.1.1
   Nicotinamide adenine dinucleotide + Choline -> Nicotinamide adenine dinucleotide - reduced + H+ + Betaine aldehyde  (cytoplasm)
   Genes: SCO4829

7. betaine-aldehyde dehydrogenase, EC 1.2.1.8
   Nicotinamide adenine dinucleotide + H2O + Betaine aldehyde -> Glycine betaine + 2 H+ + Nicotinamide adenine dinucleotide - reduced  (cytoplasm)
   Genes: SCO1706 or SCO1174 or SCO5520 or SCO7035 or SCO1612 or SCO5657 or SCO5666 or SCO2726 or SCO5679 or SCO7139 or SCO6793 or SCO3420 or SCO7436 or SCO4828 or SCO1204 or SCO4780 or SCO6441 or SCO3486 or SCO4913

8. betaine-aldehyde dehydrogenase, EC 1.2.1.8
   Nicotinamide adenine dinucleotide phosphate + H2O + Betaine aldehyde -> Glycine betaine + 2 H+ + Nicotinamide adenine dinucleotide phosphate - reduced  (cytoplasm)
   Genes: SCO1706 or SCO1174 or SCO5520 or SCO7035 or SCO1612 or SCO5657 or SCO5666 or SCO2726 or SCO5679 or SCO7139 or SCO6793 or SCO3420 or SCO7436 or SCO4828 or SCO1204 or SCO4780 or SCO6441 or SCO3486 or SCO4913

9. glutathione peridoxase, EC 1.11.1.9
   2 Reduced glutathione + Hydrogen peroxide -> 2 H2O + Oxidized glutathione  (cytoplasm)
   Genes: SCO4444

10. HCO3 equilibration reaction, EC 4.2.1.1
   H2O + CO2 <-> Bicarbonate + H+  (cytoplasm)
   Genes: SCO2093 or SCO3721

11. Peroxidase (multiple substrates), EC 1.11.1.21, 1.11.1.6, 1.11.1.7
   Hydrogen peroxide + Methanol -> 2 H2O + Formaldehyde  (cytoplasm)
   Genes: SCO0560

12. superoxide dismutase, EC 1.15.1.1
   2 H+ + 2 Superoxide anion -> O2 + Hydrogen peroxide  (cytoplasm)
   Genes: SCO0999 or SCO2633 or SCO5254

13. hydrogen peroxide reductase (thioredoxin), EC 1.11.1.15, 1.11.1.16
   Hydrogen peroxide + Reduced thioredoxin -> 2 H2O + Oxidized thioredoxin  (cytoplasm)
   Genes: SCO2901 or SCO3889 or SCO5438 or SCO3889 or SCO5438

14. uricase, EC 1.7.3.3
   2 H2O + Urate + O2 -> CO2 + Allantoin + Hydrogen peroxide  (cytoplasm)
   Genes: SCO6210 and SCO6211

Genes: SCO3132, SCO1706, SCO1174, SCO5520, SCO7035, SCO1612, SCO5657, SCO5666, SCO2726, SCO5679, SCO7139, SCO6793, SCO3420, SCO7436, SCO4828, SCO1204, SCO4780, SCO6441, SCO3486, SCO4913, SCO0379, SCO6204, SCO7590, SCO0666, SCO2474, SCO2529, SCO6473, SCO4829, SCO5415, SCO4800, SCO6832, SCO4869, SCO6472, SCO5398, SCO4444, SCO2093, SCO3721, SCO0560, SCO0999, SCO2633, SCO5254, SCO2901, SCO3889, SCO5438, SCO6210, SCO6211